A KEGG organism pathway
Organism: Carassius gibelio (silver crucian carp) (Eukaryotes > Animals > Fishes > Cypriniformes) (part 8 of 15)
Derived from the reference map by orthology, which does not show that the pathway is active here.

[Further reactions]
  Decanoyl-[acp] <=> Decanoic acid. Decanoyl-[acp] + H2O <=> Acyl-carrier protein + Decanoic acid (R08158, EC 3.1.2.21). Catalysed by medium-chain acyl-[acyl-carrier-protein] hydrolase: olah.
  Tetradecanoyl-[acp] <=> Tetradecanoic acid. Tetradecanoyl-[acp] + H2O <=> Acyl-carrier protein + Tetradecanoic acid (R08159, EC 3.1.2.14). Catalysed by fatty acid synthase, animal type: 127968867, 128025400.
  Hexadecanoyl-[acp] <=> Hexadecanoic acid. Hexadecanoyl-[acp] + H2O <=> Acyl-carrier protein + Hexadecanoic acid (R01706, EC 2.3.1.85). Catalysed by fatty acid synthase, animal type: 127968867, 128025400.
  Hexadecanoic acid <=> Palmitoyl-CoA. Palmitoyl-CoA + H2O <=> CoA + Hexadecanoic acid (R01274, EC 3.1.2.2, 3.1.2.22). Catalysed by acyl-coenzyme A thioesterase 1/2/4: acot20 (127938820), acot19 (128014695); palmitoyl-protein thioesterase: 127935681, ppt2a.2 (127952793), 127978742, ppt2b (127979217); acyl-coenzyme A thioesterase 7: acot7 (127963183), 128018200.
  Palmitoyl-CoA + Retinol <=> CoA + Retinyl palmitate (R02367, EC 2.3.1.76). Catalysed by diacylglycerol O-acyltransferase 1: 127935312, dgat1b, 127979143, 128011052, 128031080.
  Links Retinyl palmitate and Hexadecanoic acid + Retinol. Retinyl palmitate + H2O <=> Retinol + Hexadecanoic acid (R02368, EC 3.1.1.-). Catalysed by patatin-like phospholipase domain-containing protein 4: pnpla4 (127949082), 128015887.
  Retinol <=> Retinal. Retinol + NAD+ <=> Retinal + NADH + H+ (R02124, EC 1.1.1.1, 1.1.1.105). Catalysed by S-(hydroxymethyl)glutathione dehydrogenase / alcohol dehydrogenase: 127934282, 127970195, 127970196, adh5 (127971450), zgc:77938 (127971510), adh5l (127971511), 128026349, 128027309, 128027495; all-trans-retinol dehydrogenase (NAD+): sdr16c5b (127961375), si:dkey-221h15.4 (127984303).
  Retinal <=> beta-Carotene. beta-Carotene + Oxygen <=> 2 Retinal (R00032, EC 1.13.11.63). Catalysed by beta-carotene 15,15'-dioxygenase: bco1l (127962425), bco1 (127962426), 128016523.
  Retinal <=> Retinoate. Retinal + NAD+ + H2O <=> Retinoate + NADH + H+ (R02123, EC 1.2.1.36). Catalysed by retinal dehydrogenase: aldh1a3 (127961291), aldh1a2 (127962147), 128016974, 128017389.
  Retinoate <=> all-trans-4-Hydroxyretinoic acid. Retinoate + [Reduced NADPH---hemoprotein reductase] + Oxygen <=> all-trans-4-Hydroxyretinoic acid + [Oxidized NADPH---hemoprotein reductase] + H2O (R08392, EC 1.14.14.1, 1.14.14.-). Catalysed by cytochrome P450 family 3 subfamily A: 127949467, 127949468, 127951781, 127951782, 128018251; cytochrome P450 family 26 subfamily A: 127968914, 128024976; cytochrome P450 family 26 subfamily B: 127961167, 128017097; cytochrome P450 family 26 subfamily C: 127933465, cyp26c1 (127976006).
  Retinal <=> Retinoate. Retinal + Oxygen + H2O <=> Retinoate + Hydrogen peroxide (R02125, EC 1.2.3.1). Catalysed by aldehyde oxidase: aox6 (127942713), aox5 (127987425).
  Links Retinol and Retinyl ester. Acyl-CoA + Retinol <=> CoA + Retinyl ester (R02366, EC 2.3.1.76). Catalysed by diacylglycerol O-acyltransferase 1: 127935312, dgat1b, 127979143, 128011052, 128031080.
  Links Retinyl ester and 11-cis-Retinol. Retinyl ester + H2O <=> 11-cis-Retinol + Fatty acid (R08388, EC 3.1.1.64). Catalysed by retinoid isomerohydrolase / lutein isomerase: rpe65a (127951348), 127964249, 128018068.
  11-cis-Retinol <=> 11-cis-Retinyl palmitate. Palmitoyl-CoA + 11-cis-Retinol <=> CoA + 11-cis-Retinyl palmitate (R08381, EC 2.3.1.76). Catalysed by diacylglycerol O-acyltransferase 1: 127935312, dgat1b, 127979143, 128011052, 128031080.
  11-cis-Retinol <=> 11-cis-Retinyl palmitate. Palmitoylphosphatidylcholine + 11-cis-Retinol <=> 11-cis-Retinyl palmitate + 2-Acyl-sn-glycero-3-phosphocholine (R08389, EC 2.3.1.135). Catalysed by phosphatidylcholine-retinol O-acyltransferase: lratb.1 (127948524), lratb.2 (127948525), 127949611, 127952665, 127980198.
  Retinol <=> Retinal. Retinol + NADP+ <=> Retinal + NADPH + H+ (R08379, EC 1.1.1.300, 1.1.1.-). Catalysed by short-chain dehydrogenase/reductase 3: 127945187, 127967727, 128011309, 128022245; dehydrogenase/reductase SDR family member 4: dhrs4 (127961798), 128017141; retinol dehydrogenase 8: 127949521, 127949522, 127951840, zmp:0000001048 (127952005), 127952944, 127952953, 127960116, zgc:109982 (128015106), 128030612; retinol dehydrogenase 10: 127946050, rdh10b (127950754), 128013662; retinol dehydrogenase 12: 127945886, si:dkey-94e7.2 (127950760), si:ch211-107o10.3 (127962532), 127970104, crdhl (127974743), crdh (127978730), si:dkey-73n8.3 (128013144), zgc:112332 (128013145), 128013349, 128016980, 128026092.
  Links Retinol and Retinyl ester. Phosphatidylcholine + Retinol <=> 2-Acyl-sn-glycero-3-phosphocholine + Retinyl ester (R08387, EC 2.3.1.135). Catalysed by phosphatidylcholine-retinol O-acyltransferase: lratb.1, lratb.2, 127949611, 127952665, 127980198.
  CoA <=> Acyl-carrier protein. CoA + Apo-[acyl-carrier protein] <=> Adenosine 3',5'-bisphosphate + Acyl-carrier protein (R01625, EC 2.7.8.-). Catalysed by 4'-phosphopantetheinyl transferase: 127973014, aasdhppt (128029080).
  Pantetheine 4'-phosphate <=> Dephospho-CoA. Dephospho-CoA + H2O <=> Pantetheine 4'-phosphate + AMP (R03036, EC 3.6.1.9). Catalysed by ectonucleotide pyrophosphatase/phosphodiesterase family member 1/3: 127935106, 127938415, 127984449.
  Acetyl-CoA <=> Malonyl-CoA. Malonyl-CoA <=> Acetyl-CoA + CO2 (R00233, EC 4.1.1.9). Catalysed by malonyl-CoA decarboxylase: 127933835, 127977667.
  Malonyl-CoA <=> Very-long-chain 3-oxoacyl-CoA. Very-long-chain acyl-CoA + Malonyl-CoA <=> Very-long-chain 3-oxoacyl-CoA + CO2 + CoA (R10825, EC 2.3.1.199). Catalysed by elongation of very long chain fatty acids protein 6: elovl6l, elovl6, 128026286, 128027167; elongation of very long chain fatty acids protein 2: 127946283, 128012864; elongation of very long chain fatty acids protein 5: elovl5 (127970230), 128026737; elongation of very long chain fatty acids protein 1: 127951586, 127968576, elovl1b (128022522), 128026748; elongation of very long chain fatty acids protein 4: 127944861, elovl8b (127963935), 127974904, elovl4b (128011122), 128018803, elovl8a (128029271), 128031102; elongation of very long chain fatty acids protein 7: 127963749, 127966814, 128018829, 128020819.
  Acetoacetyl-CoA <=> Acetoacetate. Succinyl-CoA + Acetoacetate <=> Succinate + Acetoacetyl-CoA (R00410, EC 2.8.3.5). Catalysed by 3-oxoacid CoA-transferase: oxct1a (127963813), 127986663, 128018505.
  Acetoacetyl-CoA <=> Acetoacetate. ATP + Acetoacetate + CoA <=> AMP + Diphosphate + Acetoacetyl-CoA (R01357, EC 6.2.1.16). Catalysed by acetoacetyl-CoA synthetase: 127958426, aacs (128013333).
  Cholesterol <=> Cholesterol sulfate. Cholesterol + Sulfate <=> Cholesterol sulfate + H2O (R08941, EC 3.1.6.2). Catalysed by steryl-sulfatase: sts (127948861).
  Cholesterol <=> Cholesterol sulfate. Cholesterol + 3'-Phosphoadenylyl sulfate <=> Cholesterol sulfate + Adenosine 3',5'-bisphosphate (R08977, EC 2.8.2.2). Catalysed by alcohol sulfotransferase: 127969043, sult2st3 (127974651), 128025731, 128025744, 128031017.
  Cholesterol <=> 7-Dehydrocholesterol. Cholesterol + Oxygen + NADH + H+ <=> 7-Dehydrocholesterol + NAD+ + 2 H2O (R11007, EC 1.14.19.21). Catalysed by cholesterol 7-desaturase: 127941321, zgc:92275 (127985608).
  Cholesterol <=> 7-Dehydrocholesterol. Cholesterol + Oxygen + NADPH + H+ <=> 7-Dehydrocholesterol + NADP+ + 2 H2O (R11008, EC 1.14.19.21). Catalysed by cholesterol 7-desaturase: 127941321, zgc:92275.
  3alpha,7alpha-Dihydroxy-5beta-cholestane <=> 3alpha,7alpha,12alpha-Trihydroxy-5beta-cholestane. 3alpha,7alpha-Dihydroxy-5beta-cholestane + [Reduced NADPH---hemoprotein reductase] + Oxygen <=> 3alpha,7alpha,12alpha-Trihydroxy-5beta-cholestane + [Oxidized NADPH---hemoprotein reductase] + H2O (R07204, EC 1.14.14.139). Catalysed by sterol 12-alpha-hydroxylase: 127950969, 128024980, 128024994.
  Episterol <=> 5,7,24(28)-Ergostatrienol. Episterol + 2 Ferrocytochrome b5 + Oxygen + 2 H+ <=> 5,7,24(28)-Ergostatrienol + 2 Ferricytochrome b5 + 2 H2O (R07505). Catalysed by Delta7-sterol 5-desaturase: 127942367, 127985742.
  24-Methylenecholesterol <=> 24-epi-Campesterol. 24-Methylenecholesterol + NADPH + H+ <=> 24-epi-Campesterol + NADP+ (R11096, EC 1.3.1.-). Catalysed by Delta24-sterol reductase: 127983908, 127984555.
  Carnosine <=> beta-Alanyl-N(pi)-methyl-L-histidine. S-Adenosyl-L-methionine + Carnosine <=> S-Adenosyl-L-homocysteine + beta-Alanyl-N(pi)-methyl-L-histidine (R02144, EC 2.1.1.22). Catalysed by carnosine N-methyltransferase: 127957457, 128010795.
  beta-Alanine <=> Carnosine. Carnosine + H2O <=> beta-Alanine + L-Histidine (R01166, EC 3.4.13.18). Catalysed by cytosolic nonspecific dipeptidase: 127935903, 127979408.
  3-Oxopropanoate <=> beta-Alanine. beta-Alanine + 2-Oxoglutarate <=> 3-Oxopropanoate + L-Glutamate (R00908, EC 2.6.1.19). Catalysed by 4-aminobutyrate aminotransferase / (S)-3-amino-2-methylpropionate transaminase: 127948702, 127951775.
  Propanoyl-CoA <=> (S)-Methylmalonyl-CoA. (S)-Methylmalonyl-CoA <=> Propanoyl-CoA + CO2 (R00923, EC 4.1.1.-). Catalysed by ethylmalonyl-CoA/methylmalonyl-CoA decarboxylase: echdc1 (128031206).
  Methylmalonate <=> (R)-Methylmalonyl-CoA. Methylmalonate + CoA + ATP <=> (R)-Methylmalonyl-CoA + AMP + Diphosphate (R03383, EC 6.2.1.-). Catalysed by malonyl-CoA/methylmalonyl-CoA synthetase: acsf3 (127962506).
  Propanoyl-CoA <=> 2-Methylacetoacetyl-CoA. Propanoyl-CoA + Acetyl-CoA <=> CoA + 2-Methylacetoacetyl-CoA (R00927, EC 2.3.1.16). Catalysed by acetyl-CoA acyltransferase 2: acaa2; acetyl-CoA acyltransferase: 127938900, 127984389; acetyl-CoA acyltransferase 1: 127946603.
  Propanoyl-CoA <=> Enzyme N6-(S-propyldihydrolipoyl)lysine. Propanoyl-CoA + Enzyme N6-(dihydrolipoyl)lysine <=> CoA + Enzyme N6-(S-propyldihydrolipoyl)lysine (R10998, EC 2.3.1.168). Catalysed by 2-oxoisovalerate dehydrogenase E2 component (dihydrolipoyl transacylase): 127943418, 127950921, 127988432.
  2,5-Dichloro-4-oxohex-2-enedioate <=> 2,5-Dichloro-carboxymethylenebut-2-en-4-olide. 2,5-Dichloro-carboxymethylenebut-2-en-4-olide + H2O <=> 2,5-Dichloro-4-oxohex-2-enedioate (R06835, EC 3.1.1.45). Catalysed by carboxymethylenebutenolidase: cmbl (128013388).
  L-Glutamate <=> L-Glutamine. L-Glutamine + H2O <=> L-Glutamate + Ammonia (R00256, EC 3.5.1.2, 6.3.5.5). Catalysed by glutaminase: 127942721, 127942924, gls2a (127963563), 127965591, 127986940, 127987406, glsl (128014092), 128018737, glsb (128020156); carbamoyl-phosphate synthase / aspartate carbamoyltransferase / dihydroorotase: 127938155, cad.
  2-Oxoglutaramate <=> 2-Oxoglutarate. 2-Oxoglutaramate + H2O <=> 2-Oxoglutarate + Ammonia (R00269, EC 3.5.1.3). Catalysed by omega-amidase: nit2 (127959448), 128015120.
  L-Glutamate <=> (S)-1-Pyrroline-5-carboxylate. (S)-1-Pyrroline-5-carboxylate + NAD+ + 2 H2O <=> L-Glutamate + NADH + H+ (R00707, EC 1.2.1.88). Catalysed by 1-pyrroline-5-carboxylate dehydrogenase: aldh4a1.
  2-Oxoglutarate <=> L-Glutamate. L-Glutamate + NAD+ + H2O <=> 2-Oxoglutarate + Ammonia + NADH + H+ (R00243, EC 1.4.1.3). Catalysed by glutamate dehydrogenase (NAD(P)+): 127968682, 127969770, glud1b, 128026265.
  Glycine + 2-Oxoglutarate <=> Glyoxylate + L-Glutamate. Glycine + H2O + Oxygen <=> Glyoxylate + Ammonia + Hydrogen peroxide (R00366, EC 1.4.3.3). Catalysed by D-amino-acid oxidase: 127958662, 127958663, 127958664, 128012958.
  Glyoxylate <=> Glycolate. Glycolate + NADP+ <=> Glyoxylate + NADPH + H+ (R00465, EC 1.1.1.79). Catalysed by glyoxylate/hydroxypyruvate reductase: 127948760, 127961884, grhpra, 128027504.
  Glyoxylate <=> (4R)-4-Hydroxy-2-oxoglutarate. (4R)-4-Hydroxy-2-oxoglutarate <=> Pyruvate + Glyoxylate (R00471, EC 4.1.3.16). Catalysed by 4-hydroxy-2-oxoglutarate aldolase: hoga1 (127988445).
  (4R)-4-Hydroxy-2-oxoglutarate <=> L-erythro-4-Hydroxyglutamate. L-erythro-4-Hydroxyglutamate + 2-Oxoglutarate <=> (4R)-4-Hydroxy-2-oxoglutarate + L-Glutamate (R05052, EC 2.6.1.1). Catalysed by aspartate aminotransferase, cytoplasmic: got1, got1l1, 128025968; aspartate aminotransferase, mitochondrial: 127934555, got2b, got2a, 128017742.
  L-erythro-4-Hydroxyglutamate <=> L-1-Pyrroline-3-hydroxy-5-carboxylate. L-1-Pyrroline-3-hydroxy-5-carboxylate + NAD+ + 2 H2O <=> L-erythro-4-Hydroxyglutamate + NADH + H+ (R04444, EC 1.2.1.88). Catalysed by 1-pyrroline-5-carboxylate dehydrogenase: aldh4a1.
  L-erythro-4-Hydroxyglutamate <=> L-1-Pyrroline-3-hydroxy-5-carboxylate. L-1-Pyrroline-3-hydroxy-5-carboxylate + NADP+ + 2 H2O <=> L-erythro-4-Hydroxyglutamate + NADPH + H+ (R04445, EC 1.2.1.88). Catalysed by 1-pyrroline-5-carboxylate dehydrogenase: aldh4a1.
  L-erythro-4-Hydroxyglutamate <=> L-4-Hydroxyglutamate semialdehyde. L-erythro-4-Hydroxyglutamate + NADH + H+ <=> L-4-Hydroxyglutamate semialdehyde + NAD+ + H2O (R05051, EC 1.2.1.88). Catalysed by 1-pyrroline-5-carboxylate dehydrogenase: aldh4a1.
  L-Serine + Glyoxylate <=> Glycine + Hydroxypyruvate. L-Serine + Pyruvate <=> Hydroxypyruvate + L-Alanine (R00585, EC 2.6.1.51). Catalysed by alanine-glyoxylate transaminase / serine-glyoxylate transaminase / serine-pyruvate transaminase: agxtb, agxta, 128015550, 128027612.
  Pyridoxine <=> Pyridoxine phosphate. ATP + Pyridoxine <=> ADP + Pyridoxine phosphate (R01909, EC 2.7.1.35). Catalysed by pyridoxine kinase: pdxkb (127948656), 128018542, 128019495.
  Pyridoxine <=> Pyridoxine phosphate. Pyridoxine + Orthophosphate <=> Pyridoxine phosphate + H2O (R01911, EC 3.1.3.74). Catalysed by pyridoxal phosphatase: 127965919, pdxp (128020862); pyridoxal phosphate phosphatase PHOSPHO2: phospho2 (127960278), 128015239.
  Hydroxypyruvate <=> 2-Hydroxy-3-oxopropanoate (R01394, EC 5.3.1.22). Catalysed by hydroxypyruvate isomerase: hyi (127958992).
  Glycine <=> L-2-Amino-3-oxobutanoic acid. Acetyl-CoA + Glycine <=> CoA + L-2-Amino-3-oxobutanoic acid (R00371, EC 2.3.1.29). Catalysed by glycine C-acetyltransferase: 127945256, gcat (127951830).
  Glycine <=> L-Threonine. L-Threonine <=> Glycine + Acetaldehyde (R00751, EC 4.1.2.48). Catalysed by threonine aldolase: 127969548, 128025422.
  L-Threonine <=> L-2-Amino-3-oxobutanoic acid. L-Threonine + NAD+ <=> L-2-Amino-3-oxobutanoic acid + NADH + H+ (R01465, EC 1.1.1.103). Catalysed by threonine 3-dehydrogenase: 127933472, 127938547, 127976036, 127976316, tdh (127983884).
  L-Aspartate <=> N-Acetyl-L-aspartate. Acetyl-CoA + L-Aspartate <=> CoA + N-Acetyl-L-aspartate (R00487, EC 2.3.1.17). Catalysed by aspartate N-acetyltransferase: aspnat (127962132), 128017125.
  L-Aspartate <=> N-Acetyl-L-aspartate. N-Acetyl-L-aspartate + H2O <=> Acetate + L-Aspartate (R00488, EC 3.5.1.15). Catalysed by aspartoacylase: 127958260, 127996214.
  D-Aspartate <=> Oxaloacetate. D-Aspartate + H2O + Oxygen <=> Oxaloacetate + Ammonia + Hydrogen peroxide (R00359, EC 1.4.3.1). Catalysed by D-aspartate oxidase: ddo (128031798).
  Acetate <=> Acetyl-CoA. Acetyl-CoA + H2O <=> CoA + Acetate (R00227, EC 3.1.2.1). Catalysed by acetyl-CoA hydrolase: 128020735.
  Acetate <=> Acetyl adenylate. ATP + Acetate <=> Diphosphate + Acetyl adenylate (R00316, EC 6.2.1.1). Catalysed by acetyl-CoA synthetase: 127933200, 127933201, 127937769, 127944754, 127951676, acss1, 128011652.
  Acetyl adenylate <=> Acetyl-CoA. Acetyl adenylate + CoA <=> AMP + Acetyl-CoA (R00236, EC 6.2.1.1). Catalysed by acetyl-CoA synthetase: 127933200, 127933201, 127937769, 127944754, 127951676, acss1, 128011652.
  Acetaldehyde <=> Acetate. Acetaldehyde + NAD+ + H2O <=> Acetate + NADH + H+ (R00710, EC 1.2.1.3). Catalysed by aldehyde dehydrogenase (NAD+): 127941997, aldh16a1, 127953696, 127957401, aldh3a1, aldh3a2a, 127985641; aldehyde dehydrogenase family 9 member A1: aldh9a1b, 127963451, 128018744; aldehyde dehydrogenase family 7 member A1: aldh7a1.
  Acetaldehyde <=> Acetate. Acetaldehyde + NADP+ + H2O <=> Acetate + NADPH + H+ (R00711, EC 1.2.1.5). Catalysed by aldehyde dehydrogenase (NAD(P)+): aldh3b1.
  Pyruvate <=> (R)-Lactate. (R)-Lactate + 2 Ferricytochrome c <=> Pyruvate + 2 Ferrocytochrome c + 2 H+ (R00197, EC 1.1.2.4). Catalysed by D-lactate dehydrogenase (cytochrome): 127947256, 128014330.
  Acetyl phosphate <=> Acetate. Acetyl phosphate + H2O <=> Acetate + Orthophosphate (R00317, EC 3.6.1.7). Catalysed by acylphosphatase: 127962281, acyp2 (127968358), 127975824.
  Pyruvate <=> Acetyl-CoA. Pyruvate + CoA + NAD+ <=> Acetyl-CoA + CO2 + NADH + H+ (R00209, EC 1.2.1.104). Catalysed by pyruvate dehydrogenase E1 component subunit alpha: 127946296, 127957507, 127957508, 128011414; pyruvate dehydrogenase E1 component subunit beta: pdhb (127942937), 127986950, 127986951; dihydrolipoyl dehydrogenase: 127947448, dldh; pyruvate dehydrogenase E2 component (dihydrolipoyllysine-residue acetyltransferase): 127941921, dlat (127986426), 128015019.
  Pyruvate <=> (S)-Lactate. (S)-Lactate + NAD+ <=> Pyruvate + NADH + H+ (R00703, EC 1.1.1.27). Catalysed by L-lactate dehydrogenase: 127946726, 127947017, 127956188, 127975042, ldhbb (128014031), 128014116.
  Pyruvate <=> L-Cysteine. L-Cysteine + H2O <=> Hydrogen sulfide + Pyruvate + Ammonia (R00782, EC 4.4.1.1, 4.4.1.13). Catalysed by kynurenine---oxoglutarate transaminase / cysteine-S-conjugate beta-lyase / glutamine---phenylpyruvate transaminase: kyat1, 127959853, 128006332; cystathionine gamma-lyase: 127959445, 128015702.
  L-Cystine <=> Thiocysteine. L-Cystine + H2O <=> Pyruvate + Ammonia + Thiocysteine (R02408, EC 4.4.1.1, 4.4.1.13). Catalysed by kynurenine---oxoglutarate transaminase / cysteine-S-conjugate beta-lyase / glutamine---phenylpyruvate transaminase: kyat1, 127959853, 128006332; cystathionine gamma-lyase: 127959445, 128015702.
  L-Cysteate <=> 3-Sulfopyruvate. L-Cysteate + 2-Oxoglutarate <=> 3-Sulfopyruvate + L-Glutamate (R02433, EC 2.6.1.1). Catalysed by aspartate aminotransferase, cytoplasmic: got1, got1l1, 128025968; aspartate aminotransferase, mitochondrial: 127934555, got2b, got2a, 128017742.
  Pyruvate <=> Mercaptopyruvate. Mercaptopyruvate + Thioredoxin <=> Hydrogen sulfide + Pyruvate + Thioredoxin disulfide (R03105, EC 2.8.1.2). Catalysed by thiosulfate/3-mercaptopyruvate sulfurtransferase: mpst (127945858).
  Mercaptopyruvate <=> L-Cysteine. L-Cysteine + 2-Oxoglutarate <=> Mercaptopyruvate + L-Glutamate (R00895, EC 2.6.1.3). Catalysed by cysteine transaminase: cisd1 (127970250), 128025956, zgc:110843 (128026963).
  3-Sulfinylpyruvate <=> 3-Sulfino-L-alanine. 3-Sulfino-L-alanine + 2-Oxoglutarate <=> 3-Sulfinylpyruvate + L-Glutamate (R02619, EC 2.6.1.1). Catalysed by aspartate aminotransferase, cytoplasmic: got1, got1l1, 128025968; aspartate aminotransferase, mitochondrial: 127934555, got2b, got2a, 128017742.
  3-Sulfino-L-alanine <=> L-Cysteine. L-Cysteine + Oxygen <=> 3-Sulfino-L-alanine (R00893, EC 1.13.11.20). Catalysed by cysteine dioxygenase: 127963726, 128019126.
  L-Cysteine + [Enzyme]-cysteine <=> [Enzyme]-S-sulfanylcysteine. [Enzyme]-cysteine + L-Cysteine <=> [Enzyme]-S-sulfanylcysteine + L-Alanine (R07460, EC 2.8.1.7). Catalysed by cysteine desulfurase: 127968431, 128022339.
  3-Sulfino-L-alanine <=> Hypotaurine. 3-Sulfino-L-alanine <=> Hypotaurine + CO2 (R02466, EC 4.1.1.15, 4.1.1.29). Catalysed by glutamate decarboxylase: 127945902, gad1b, 127965255, gad2, 128015234, gad1a, gad3; sulfinoalanine decarboxylase / aspartate 1-decarboxylase: 127944866, 128011513.
  Taurine <=> L-Cysteate. L-Cysteate <=> Taurine + CO2 (R01682, EC 4.1.1.15, 4.1.1.29). Catalysed by glutamate decarboxylase: 127945902, gad1b, 127965255, gad2, 128015234, gad1a, gad3; sulfinoalanine decarboxylase / aspartate 1-decarboxylase: 127944866, 128011513.
  Hypotaurine <=> Taurine. Hypotaurine + NADPH + H+ + Oxygen <=> Taurine + NADP+ + H2O (R12959, EC 1.8.1.-). Catalysed by dimethylaniline monooxygenase (N-oxide forming) / hypotaurine monooxygenase: 127938569, 127938570, 127938572, 127983569, 127984273.
  Mercaptopyruvate <=> L-Cysteine. L-Cysteine + 2-Oxoglutarate <=> Mercaptopyruvate + Glutamate (R00896, EC 2.6.1.1). Catalysed by aspartate aminotransferase, cytoplasmic: got1, got1l1, 128025968; aspartate aminotransferase, mitochondrial: 127934555, got2b, got2a, 128017742.
  Phosphoenolpyruvate <=> Pyruvate. Nucleoside triphosphate + Pyruvate <=> NDP + Phosphoenolpyruvate (R02320, EC 2.7.1.40). Catalysed by pyruvate kinase: pkma, 127947487, 127975300, 127977001, pkmb, pklr.
  Oxaloacetate <=> L-Aspartate. L-Aspartate + H2O + Oxygen <=> Oxaloacetate + Ammonia + Hydrogen peroxide (R00357, EC 1.4.3.2). Catalysed by L-amino-acid oxidase: il4i1, 128029454.
  2-Oxoglutarate <=> Succinyl-CoA. 2-Oxoglutarate + CoA + NAD+ <=> Succinyl-CoA + CO2 + NADH + H+ (R08549, EC 1.2.1.105). Catalysed by 2-oxoglutarate dehydrogenase E1 component: 127963276, ogdhb, ogdhl, 128018332; dihydrolipoyl dehydrogenase: 127947448, dldh; 2-oxoglutarate dehydrogenase E2 component (dihydrolipoamide succinyltransferase): dlst, 127975807.
  D-Glutamate <=> D-Glutamine. D-Glutamine + H2O <=> D-Glutamate + Ammonia (R01579, EC 3.5.1.2). Catalysed by glutaminase: 127942721, 127942924, gls2a, 127965591, 127986940, 127987406, glsl, 128018737, glsb.
  D-Glutamate <=> 5-Oxo-D-proline. D-Glutamate <=> 5-Oxo-D-proline + H2O (R01583, EC 4.2.1.48). Catalysed by D-glutamate cyclase: dglucy (127976240).
  trans,trans-Farnesyl diphosphate <=> Squalene. 2 trans,trans-Farnesyl diphosphate + NADPH + H+ <=> Squalene + 2 Diphosphate + NADP+ (R06223, EC 2.5.1.21). Catalysed by farnesyl-diphosphate farnesyltransferase: fdft1, 127984023, 128012062.
  Lanosterol <=> 4,4-Dimethyl-5alpha-cholesta-8,14,24-trien-3beta-ol. Lanosterol + 6 Reduced ferredoxin + 6 H+ + 3 Oxygen <=> 4,4-Dimethyl-5alpha-cholesta-8,14,24-trien-3beta-ol + Formate + 6 Oxidized ferredoxin + 4 H2O (R12323, EC 1.14.15.36). Catalysed by sterol 14alpha-demethylase: cyp51a1.
  Zymosterol <=> 5alpha-Cholesta-7,24-dien-3beta-ol (R04804, EC 5.3.3.5). Catalysed by cholestenol Delta-isomerase: ebp.
  Desmosterol <=> Cholesterol. Cholesterol + NADP+ <=> Desmosterol + H+ + NADPH (R01457, EC 1.3.1.72). Catalysed by Delta24-sterol reductase: 127983908, 127984555.
  7-Dehydrodesmosterol <=> 7-Dehydrocholesterol. 7-Dehydrodesmosterol + NADPH + H+ <=> 7-Dehydrocholesterol + NADP+ (R07507, EC 1.3.1.72). Catalysed by Delta24-sterol reductase: 127983908, 127984555.
  Lathosterol <=> 5alpha-Cholesta-7,24-dien-3beta-ol. Lathosterol + NADP+ <=> 5alpha-Cholesta-7,24-dien-3beta-ol + NADPH + H+ (R05703, EC 1.3.1.72). Catalysed by Delta24-sterol reductase: 127983908, 127984555.
  2-Methylpropanoyl-CoA <=> 2-Methylprop-2-enoyl-CoA. 2-Methylpropanoyl-CoA + Acceptor <=> 2-Methylprop-2-enoyl-CoA + Reduced acceptor (R02661, EC 1.3.8.1, 1.3.8.5, 1.3.8.7, 1.3.99.-). Catalysed by butyryl-CoA dehydrogenase: acads; acyl-CoA dehydrogenase: acadm, 128029104; short-chain 2-methylacyl-CoA dehydrogenase: acadsb; isobutyryl-CoA dehydrogenase: acad8 (128029292).
  2-Methylprop-2-enoyl-CoA <=> (S)-3-Hydroxyisobutyryl-CoA. 2-Methylprop-2-enoyl-CoA + H2O <=> (S)-3-Hydroxyisobutyryl-CoA (R04224, EC 4.2.1.17). Catalysed by enoyl-CoA hydratase: echs1, 128026219; enoyl-CoA hydratase / 3-hydroxyacyl-CoA dehydrogenase / 3,2-trans-enoyl-CoA isomerase: ehhadh; enoyl-CoA hydratase / long-chain 3-hydroxyacyl-CoA dehydrogenase: 127933597, hadhaa, 127976195.
  (S)-3-Hydroxyisobutyryl-CoA <=> (S)-3-Hydroxyisobutyrate. (S)-3-Hydroxyisobutyryl-CoA + H2O <=> CoA + (S)-3-Hydroxyisobutyrate (R05064, EC 3.1.2.4). Catalysed by 3-hydroxyisobutyryl-CoA hydrolase: 127965197, hibch.
  (S)-3-Hydroxyisobutyrate <=> (S)-Methylmalonate semialdehyde. (S)-3-Hydroxyisobutyrate + NAD+ <=> (S)-Methylmalonate semialdehyde + NADH + H+ (R05066, EC 1.1.1.31). Catalysed by 3-hydroxyisobutyrate dehydrogenase: 127935840, hibadhb (127975248), 127979756, 128030824.
  (S)-Methylmalonate semialdehyde <=> Propanoyl-CoA. (S)-Methylmalonate semialdehyde + CoA + NAD+ <=> Propanoyl-CoA + CO2 + NADH + H+ (R00935, EC 1.2.1.27). Catalysed by malonate-semialdehyde dehydrogenase (acetylating) / methylmalonate-semialdehyde dehydrogenase: 127933334, aldh6a1.
  (S)-Methylmalonate semialdehyde <=> Methylmalonate. (S)-Methylmalonate semialdehyde + NAD+ + H2O <=> Methylmalonate + NADH + H+ (R03869, EC 1.2.1.3). Catalysed by aldehyde dehydrogenase (NAD+): 127941997, aldh16a1, 127953696, 127957401, aldh3a1, aldh3a2a, 127985641; aldehyde dehydrogenase family 9 member A1: aldh9a1b, 127963451, 128018744; aldehyde dehydrogenase family 7 member A1: aldh7a1.
  (S)-Methylmalonate semialdehyde <=> Methylmalonate. Methylmalonate + Hydrogen peroxide <=> (S)-Methylmalonate semialdehyde + Oxygen + H2O (R03871, EC 1.2.3.1). Catalysed by aldehyde oxidase: aox6, aox5.
  (S)-Methylmalonate semialdehyde <=> L-3-Aminoisobutanoate. L-3-Aminoisobutanoate + 2-Oxoglutarate <=> (S)-Methylmalonate semialdehyde + L-Glutamate (R04188, EC 2.6.1.22). Catalysed by 4-aminobutyrate aminotransferase / (S)-3-amino-2-methylpropionate transaminase: 127948702, 127951775.
  2-Methylpropanoyl-CoA <=> [Dihydrolipoyllysine-residue (2-methylpropanoyl)transferase] S-(2-methylpropanoyl)dihydrolipoyllysine. 2-Methylpropanoyl-CoA + Enzyme N6-(dihydrolipoyl)lysine <=> CoA + [Dihydrolipoyllysine-residue (2-methylpropanoyl)transferase] S-(2-methylpropanoyl)dihydrolipoyllysine (R02662, EC 2.3.1.168). Catalysed by 2-oxoisovalerate dehydrogenase E2 component (dihydrolipoyl transacylase): 127943418, 127950921, 127988432.
  (9Z,12Z,15Z)-Octadecatrienoic acid <=> Phosphatidylcholine. Phosphatidylcholine + H2O <=> 1-Acyl-sn-glycero-3-phosphocholine + (9Z,12Z,15Z)-Octadecatrienoic acid (R07859, EC 3.1.1.4). Catalysed by secretory phospholipase A2: 127949236, pla2g10 (127952397), 127963415, 127964176, 127970713, proca1 (127972205), pla2g12a (127977195), 128018450, 128018451, pla2g3 (128020830), 128026677, 128029355; phospholipase B1, membrane-associated: 127933494, 127938651, 127976371, si:dkey-177p2.18 (127984207); cytosolic phospholipase A2: 127938002, 127951049, 127958220, 127958222, 127958226, 127975981, pla2g4f.2 (127976023), 128014908, 128014909, 128014910, 128014911, 128015010, 128015011, 128015012, 128015013, 128027394, 128031646; calcium-independent phospholipase A2: 127943243, 127987925; HRAS-like suppressor 3: rarres3l (127971657), 127971758, 127978634, 128027025, 128027152, 128027155, 128027520.
  Phosphatidylcholine <=> Phosphatidate. Phosphatidylcholine + H2O <=> Phosphatidate + Choline (R01310, EC 3.1.4.4). Catalysed by phospholipase D1/2: 127946368, pld1a (127951370), 127958131, 127965556, 128003616, pld1b (128013313), 128028999; phospholipase D3/4: 127933565, 127934630, 127977106, 127977778, 127987465.
  Phosphatidylcholine <=> Phosphatidylserine. Phosphatidylcholine + L-Serine <=> Phosphatidylserine + Choline (R07377). Catalysed by phosphatidylserine synthase 1: 127935164, ptdss1a (127975013), 127978971, 128030309.
  (9Z,12Z,15Z)-Octadecatrienoic acid <=> Phosphatidylcholine. Phosphatidylcholine + H2O <=> 2-Acyl-sn-glycero-3-phosphocholine + (9Z,12Z,15Z)-Octadecatrienoic acid (R07860, EC 3.1.1.32). Catalysed by HRAS-like suppressor 3: rarres3l, 127971758, 127978634, 128027025, 128027152, 128027155, 128027520.
  Phenylpyruvate <=> 2-Hydroxyphenylacetate. Phenylpyruvate + Oxygen <=> 2-Hydroxyphenylacetate + CO2 (R01372, EC 1.13.11.27). Catalysed by 4-hydroxyphenylpyruvate dioxygenase: hpdb, hpda.
  Phenylpyruvate <=> 2-Hydroxy-3-phenylpropenoate (R01378, EC 5.3.2.1). Catalysed by phenylpyruvate tautomerase: 127971716, mif (128027012).
  L-Phenylalanine <=> Phenylpyruvate. L-Phenylalanine + H2O + Oxygen <=> Phenylpyruvate + Ammonia + Hydrogen peroxide (R00689, EC 1.4.3.2). Catalysed by L-amino-acid oxidase: il4i1, 128029454.
  Phenylacetic acid <=> Phenylacetaldehyde. Phenylacetaldehyde + NAD+ + H2O <=> Phenylacetic acid + NADH + H+ (R02536, EC 1.2.1.5). Catalysed by aldehyde dehydrogenase (NAD(P)+): aldh3b1.
  Phenylacetic acid <=> Phenylacetaldehyde. Phenylacetaldehyde + NADP+ + H2O <=> Phenylacetic acid + NADPH + H+ (R02537, EC 1.2.1.5). Catalysed by aldehyde dehydrogenase (NAD(P)+): aldh3b1.
  3-Fumarylpyruvate <=> Fumarate + Pyruvate. 3-Fumarylpyruvate + H2O <=> Fumarate + Pyruvate (R01085, EC 3.7.1.5). Catalysed by acylpyruvate hydrolase: 127941342, fahd1 (127953908).
  Gentisate aldehyde <=> 2,5-Dihydroxybenzoate. 2,5-Dihydroxybenzoate + Hydrogen peroxide <=> Gentisate aldehyde + Oxygen + H2O (R02657, EC 1.2.3.1). Catalysed by aldehyde oxidase: aox6, aox5.
  L-Phenylalanine <=> Phenethylamine. L-Phenylalanine <=> Phenethylamine + CO2 (R00699, EC 4.1.1.28). Catalysed by aromatic-L-amino-acid/L-tryptophan decarboxylase: 127974302, 128030946.
  L-Phenylalanine <=> L-Tyrosine. Tetrahydrobiopterin + L-Phenylalanine + Oxygen <=> Dihydrobiopterin + L-Tyrosine + H2O (R01795, EC 1.14.16.1). Catalysed by phenylalanine-4-hydroxylase: pah (127956589), 127974872.
  L-Tyrosine + 3,4-Dihydroxy-L-phenylalanine <=> Dopaquinone. 3,4-Dihydroxy-L-phenylalanine + L-Tyrosine + Oxygen <=> Dopaquinone + 3,4-Dihydroxy-L-phenylalanine + H2O (R02078, EC 1.14.18.1). Catalysed by tyrosinase: tyr.

The pathway described above: Metabolic pathways - Carassius gibelio (silver crucian carp)
KEGG pathway cgib01100
